Glycolysis / Gluconeogenesis in an organism or community that the file does not name
Subsystem of YT_bin_22_pep (JianfengLiu1/Biohydrogen_GEMs_iMeta), a genome-scale metabolic model of an organism or community that the file does not name. It holds 25 reactions and 29 genes.
The model file names no subsystems; reactions are grouped by the subsystem or pathway that their identifiers have in BiGG, VMH, KEGG or MetaCyc, so a group may be only a fragment of its pathway.

1. Alcohol dehydrogenase (ethanol, NADP) (ALCD2y), EC 1.1.1.1, 1.1.1.184, 1.1.1.2, 1.1.1.21, 1.1.1.71
   Ethanol + NADP+ <=> Acetaldehyde + H+ + NADPH  (cytosol)
   Genes: YT_bin_22_GM001043

2. Enolase (ENO), EC 4.2.1.11
   D-Glycerate 2-phosphate <=> H2O + Phosphoenolpyruvate  (cytosol)
   Genes: YT_bin_22_GM001030

3. Pyruvate kinase (PYK), EC 2.7.1.40
   ADP + H+ + Phosphoenolpyruvate => ATP + Pyruvate  (cytosol)
   Genes: YT_bin_22_GM002784

4. L-lactate dehydrogenase (LDH_L), EC 1.1.1.27
   L-Lactate + NAD+ <=> H+ + NADH + Pyruvate  (cytosol)
   Genes: YT_bin_22_GM003900

5. Pyruvate dehydrogenase (PDH), EC 1.2.1.51, 1.2.4.1, 1.8.1.4, 2.3.1.12
   CoA + NAD+ + Pyruvate => Acetyl-CoA + CO2 + NADH  (cytosol)
   Genes: YT_bin_22_GM000254

6. Pyruvate-ferredoxin oxidoreductase (POR_syn), EC 1.2.7.1, 1.2.7.11
   CoA + 2 Oxidized ferredoxin + Pyruvate => Acetyl-CoA + CO2 + 2 Reduced ferredoxin + H+  (cytosol)
   Genes: YT_bin_22_GM003185 or YT_bin_22_GM003215

7. Phosphoenolpyruvate synthase (PPS), EC 2.7.9.2
   ATP + H2O + Pyruvate => AMP + 2 H+ + Phosphoenolpyruvate + Phosphate  (cytosol)
   Genes: YT_bin_22_GM000452 or YT_bin_22_GM003354

8. Glucose-1-phosphatase (G1PP), EC 3.1.3.10
   D-Glucose 1-phosphate + H2O => D-Glucose + Phosphate  (cytosol)
   Genes: YT_bin_22_GM001507

9. Aldose 1-epimerase (glucose) (GALM1)
   D-Glucose (glc__bD_c) <=> D-Glucose (glc__D_c)  (cytosol)
   Genes: YT_bin_22_GM003119

10. Hexokinase (D-glucose:ATP) (HEX1), EC 2.7.1.1, 2.7.1.2
   ATP + D-Glucose => ADP + D-Glucose 6-phosphate + H+  (cytosol)
   Genes: YT_bin_22_GM002013 or YT_bin_22_GM002795 or YT_bin_22_GM003075

11. Glucose-6-phosphate phosphatase (G6PP), EC 3.1.3.58, 3.1.3.9
   D-Glucose 6-phosphate + H2O => D-Glucose + Phosphate  (cytosol)
   Genes: YT_bin_22_GM003075

12. Glucose-6-phosphate isomerase (PGI), EC 5.3.1.9
   D-Glucose 6-phosphate <=> D-Fructose 6-phosphate  (cytosol)
   Genes: YT_bin_22_GM002081

13. Glucose 6 phosphate isomerase (G6PI3), EC 5.3.1.9
   Beta D glucose 6 phosphate <=> D-Fructose 6-phosphate  (cytosol)

14. Phosphofructokinase (PFK), EC 2.7.1.11
   ATP + D-Fructose 6-phosphate => ADP + D-Fructose 1,6-bisphosphate + H+  (cytosol)
   Genes: YT_bin_22_GM000465

15. Fructose-bisphosphate aldolase (FBA), EC 4.1.2.13
   D-Fructose 1,6-bisphosphate <=> Dihydroxyacetone phosphate + Glyceraldehyde 3-phosphate  (cytosol)
   Genes: YT_bin_22_GM000182 or YT_bin_22_GM001683

16. Triose-phosphate isomerase (TPI), EC 5.3.1.1
   Dihydroxyacetone phosphate <=> Glyceraldehyde 3-phosphate  (cytosol)
   Genes: YT_bin_22_GM003999 or YT_bin_22_GM004000

17. Glyceraldehyde-3-phosphate dehydrogenase (GAPD), EC 1.2.1.12, 1.2.1.59
   Glyceraldehyde 3-phosphate + NAD+ + Phosphate <=> 3-Phospho-D-glyceroyl phosphate + H+ + NADH  (cytosol)
   Genes: YT_bin_22_GM002080 or YT_bin_22_GM004001

18. Glyceraldehyde-3-phosphate dehydrogenase (NAD(P)+) (phosphorylating) (GAPDi_nadp), EC 1.2.1.13, 1.2.1.59
   3-Phospho-D-glyceroyl phosphate + H+ + NADPH => Glyceraldehyde 3-phosphate + NADP+ + Phosphate  (cytosol)
   Genes: YT_bin_22_GM002080 or YT_bin_22_GM004001

19. Phosphoglycerate kinase (PGK), EC 2.7.2.3
   3-Phospho-D-glycerate + ATP <=> 3-Phospho-D-glyceroyl phosphate + ADP  (cytosol)
   Genes: YT_bin_22_GM004000

20. Fructose-bisphosphatase (FBP), EC 3.1.3.11
   D-Fructose 1,6-bisphosphate + H2O => D-Fructose 6-phosphate + Phosphate  (cytosol)
   Genes: YT_bin_22_GM001507

21. Phosphofructokinase (ppi-dependent (PFK_ppi), EC 2.7.1.90
   D-Fructose 1,6-bisphosphate + H+ + Phosphate => D-Fructose 6-phosphate + Diphosphate  (cytosol)
   Genes: YT_bin_22_GM000302

22. Glycine-cleavage complex (GCCc), EC 1.8.1.4
   Dihydrolipolprotein H2S2X + NAD+ => H+ + Lipoylprotein S2X + NADH  (cytosol)
   Genes: YT_bin_22_GM003604 and YT_bin_22_GM003605

23. Glucose-1-phosphate adenylyltransferase (GLGC), EC 2.7.7.27
   ATP + D-Glucose 1-phosphate + H+ => ADPglucose + Diphosphate  (cytosol)
   Genes: YT_bin_22_GM002408

24. Phosphoenolpyruvate carboxykinase (GTP) (PEPCK_re), EC 4.1.1.32
   GTP + Oxaloacetate => CO2 + GDP + Phosphoenolpyruvate  (cytosol)
   Genes: YT_bin_22_GM001172

25. Phosphoglycerate mutase (PGM), EC 5.4.2.1, 5.4.2.11, 5.4.2.12
   D-Glycerate 2-phosphate <=> 3-Phospho-D-glycerate  (cytosol)
   Genes: YT_bin_22_GM000928 or YT_bin_22_GM001408

Genes: YT_bin_22_GM001043, YT_bin_22_GM001030, YT_bin_22_GM000182, YT_bin_22_GM001683, YT_bin_22_GM001507, YT_bin_22_GM003075, YT_bin_22_GM003119, YT_bin_22_GM002080, YT_bin_22_GM004001, YT_bin_22_GM003604, YT_bin_22_GM003605, YT_bin_22_GM002408, YT_bin_22_GM002013, YT_bin_22_GM002795, YT_bin_22_GM003900, YT_bin_22_GM000254, YT_bin_22_GM001172, YT_bin_22_GM000465, YT_bin_22_GM000302, YT_bin_22_GM002081, YT_bin_22_GM004000, YT_bin_22_GM000928, YT_bin_22_GM001408, YT_bin_22_GM003185, YT_bin_22_GM003215, YT_bin_22_GM000452, YT_bin_22_GM003354, YT_bin_22_GM002784, YT_bin_22_GM003999